One subsystem of ELEG2014-04.16 (LewisLabUCSD/celegans_reconciliation), a genome-scale metabolic model of an organism or community that the file does not name: 23 reactions and 10 genes.

- 6-phospho-D-gluconate + NADP+ <=> D-ribulose-5-phosphate + CO2 + NADPH in the mitochondrion. Phosphogluconate dehydrogenase (EC 1.1.1.44), encoded by T25B9.9.
- D-ribose-5-phosphate <=> D-ribulose-5-phosphate in the mitochondrion. Ribose 5-phosphate epimerase (EC 5.3.1.6), encoded by rpia-1. PMID 18383023.
- 6-phospho-D-gluconate + NAD+ <=> D-ribulose-5-phosphate + CO2 + NADH in the mitochondrion. GND2_m (EC 1.1.1.44), encoded by T25B9.9.
- D-xylulose + ATP <=> 2 H+ + D-xylulose-5-phosphate + ADP in the cytosol. Xylulokinase (EC 2.7.1.17), encoded by R08D7.7.
- D-sedoheptulose-7-phosphate + glyceraldehyde-3-P <=> D-ribose-5-phosphate + D-xylulose-5-phosphate in the cytosol. Transketolase (EC 2.2.1.1), encoded by (Y39E4A.3) or (tkt-1). PMID 19381582, 18383023.
- D-ribose-5-phosphate <=> D-ribulose-5-phosphate in the cytosol. Ribose 5-phosphate epimerase (EC 5.3.1.6), encoded by rpia-1. PMID 18383023.
- 6-phospho-D-gluconate + NADP+ <=> D-ribulose-5-phosphate + CO2 + NADPH in the cytosol. Phosphogluconate dehydrogenase (EC 1.1.1.44), encoded by (T25B9.9) or (T25B9.9) or (T25B9.9).
- 6-phospho-D-gluconate + NAD+ <=> D-ribulose-5-phosphate + CO2 + NADH in the cytosol. GND2_c (EC 1.1.1.44), encoded by (T25B9.9) or (T25B9.9) or (T25B9.9).
- D-ribulose-5-phosphate <=> D-xylulose-5-phosphate in the cytosol. ribulose phosphate 3-epimerase (EC 5.1.3.1), encoded by F08F8.7.
- D-erythrose-4-phosphate + D-xylulose-5-phosphate <=> D-fructose-6-phosphate + glyceraldehyde-3-P in the cytosol. D-Fructose 6-phosphate:D-glyceraldehyde-3-phosphate glycolaldehyde transferase (EC 2.2.1.1), encoded by (Y39E4A.3) or (tkt-1). PMID 19381582, 18383023.
- glyceraldehyde-3-P + D-sedoheptulose-7-phosphate <=> D-fructose-6-phosphate + D-erythrose-4-phosphate in the cytosol. Transaldolase (EC 2.2.1.2), encoded by Y24D9A.8.
- D-xylulose + ATP <=> 2 H+ + D-xylulose-5-phosphate + ADP in the nucleus. Xylulokinase (EC 2.7.1.17), encoded by R08D7.7.
- D-sedoheptulose-7-phosphate + glyceraldehyde-3-P <=> D-ribose-5-phosphate + D-xylulose-5-phosphate in the nucleus. Transketolase (EC 2.2.1.1), encoded by tkt-1. PMID 19381582, 18383023.
- D-erythrose-4-phosphate + D-xylulose-5-phosphate <=> D-fructose-6-phosphate + glyceraldehyde-3-P in the nucleus. D-Fructose 6-phosphate:D-glyceraldehyde-3-phosphate glycolaldehyde transferase (EC 2.2.1.1), encoded by tkt-1. PMID 19381582, 18383023.
- glyceraldehyde-3-P + D-sedoheptulose-7-phosphate <=> D-fructose-6-phosphate + D-erythrose-4-phosphate in the nucleus. Transaldolase (EC 2.2.1.2), encoded by Y24D9A.8.
- D-ribose + ATP => 2 H+ + D-ribose-5-phosphate + ADP in the mitochondrion. Ribokinase (EC 2.7.1.15), encoded by F07A11.5.
- D-sedoheptulose-7-phosphate + glyceraldehyde-3-P <=> D-ribose-5-phosphate + D-xylulose-5-phosphate in the mitochondrion. Transketolase (EC 2.2.1.1), encoded by Y39E4A.3.
- D-erythrose-4-phosphate + D-xylulose-5-phosphate <=> D-fructose-6-phosphate + glyceraldehyde-3-P in the mitochondrion. D-Fructose 6-phosphate:D-glyceraldehyde-3-phosphate glycolaldehyde transferase (EC 2.2.1.1), encoded by Y39E4A.3.
- glyceraldehyde-3-P + D-sedoheptulose-7-phosphate <=> D-fructose-6-phosphate + D-erythrose-4-phosphate in the mitochondrion. Transaldolase (EC 2.2.1.2), encoded by Y24D9A.8.
- Beta-D-glucose-6-phosphate + NADP+ <=> D-glucono-delta-lactone-6-phosphate + NADPH + H+ in the cytosol. Glucose-6-phosphate 1-dehydrogenase (EC 1.1.1.49), encoded by gspd-1.
- D-glucono-delta-lactone-6-phosphate + H2O <=> H+ + 6-phospho-D-gluconate in the cytosol. 6-phosphogluconolactonase (EC 3.1.1.31), encoded by Y57G11C.3.
- D-ribose + ATP => 2 H+ + D-ribose-5-phosphate + ADP in the cytosol. Ribokinase (EC 2.7.1.15), encoded by F07A11.5.
- Beta-D-glucose-6-phosphate + NADP+ <=> D-glucono-delta-lactone-6-phosphate + NADPH + H+ in the nucleus. Glucose-6-phosphate 1-dehydrogenase (EC 1.1.1.49), encoded by gspd-1.

Subsystem: pentose phosphate pathway